Pathway: Metabolic pathways - Bacillus velezensis UCMB5036 (part 7 of 8)
KEGG pathway baml01100
Organism: Bacillus velezensis UCMB5036 (Prokaryotes > Bacteria > Bacilli > Bacillus)
Derived from the reference map by orthology, which does not show that the pathway is active here.

Further reactions
- Links Menaquinol and Menaquinone. 2 Menaquinol + Oxygen + n H+ <=> 2 Menaquinone + 2 H2O + n H+ (R09492, EC 7.1.1.5). Catalysed by cytochrome aa3-600 menaquinol oxidase subunit II: qoxA (BAM5036_3463); cytochrome aa3-600 menaquinol oxidase subunit I: qoxB (BAM5036_3462); cytochrome aa3-600 menaquinol oxidase subunit III: qoxC (BAM5036_3461); cytochrome aa3-600 menaquinol oxidase subunit IV: qoxD (BAM5036_3460).
- Menaquinone <=> Menaquinol. Menaquinone + H+ + NADH <=> Menaquinol + NAD+ (R02964, EC 1.6.5.2). Catalysed by NAD(P)H dehydrogenase (quinone): ydeQ (BAM5036_0756); NAD(P)H dehydrogenase (quinone): yhcB (BAM5036_0832).
- 2-Polyprenyl-6-methoxy-1,4-benzoquinone <=> 2-Polyprenyl-3-methyl-6-methoxy-1,4-benzoquinone. 2-Polyprenyl-6-methoxy-1,4-benzoquinone + S-Adenosyl-L-methionine <=> 2-Polyprenyl-3-methyl-6-methoxy-1,4-benzoquinone + S-Adenosyl-L-homocysteine (R08774). Catalysed by demethylmenaquinone methyltransferase / 2-methoxy-6-polyprenyl-1,4-benzoquinol methylase: menH.
- Links Ubiquinol and Ubiquinone. 2 Ubiquinol + Oxygen + 4 H+ <=> 2 Ubiquinone + 2 H2O + 4 H+ (R11325, EC 7.1.1.7). Catalysed by cytochrome bd ubiquinol oxidase subunit I: ythA (BAM5036_2706), cydA (BAM5036_3521); cytochrome bd ubiquinol oxidase subunit II: ythB (BAM5036_2707), cydB (BAM5036_3520).
- L-Homocysteine <=> Hydrogen sulfide. L-Homocysteine + H2O <=> Hydrogen sulfide + Ammonia + 2-Oxobutanoate (R01283, EC 4.4.1.2). Catalysed by cystathionine gamma-lyase / homocysteine desulfhydrase: mccB.
- L-Homocysteine <=> L-Methionine. S-Methyl-L-methionine + L-Homocysteine <=> 2 L-Methionine (R11063, EC 2.1.1.10). Catalysed by homocysteine S-methyltransferase: ybgG (BAM5036_0233).
- meso-2,6-Diaminoheptanedioate <=> UDP-N-acetylmuramoyl-L-alanyl-gamma-D-glutamyl-meso-2,6-diaminopimelate. ATP + UDP-N-acetylmuramoyl-L-alanyl-D-glutamate + meso-2,6-Diaminoheptanedioate <=> ADP + Orthophosphate + UDP-N-acetylmuramoyl-L-alanyl-gamma-D-glutamyl-meso-2,6-diaminopimelate (R02788, EC 6.3.2.13). Catalysed by UDP-N-acetylmuramoyl-L-alanyl-D-glutamate--2,6-diaminopimelate ligase: murE (BAM5036_1440).
- UDP-N-acetylmuramoyl-L-alanyl-gamma-D-glutamyl-meso-2,6-diaminopimelate <=> UDP-N-acetylmuramoyl-L-alanyl-D-glutamyl-6-carboxy-L-lysyl-D-alanyl-D-alanine. ATP + UDP-N-acetylmuramoyl-L-alanyl-gamma-D-glutamyl-meso-2,6-diaminopimelate + D-Alanyl-D-alanine <=> ADP + Orthophosphate + UDP-N-acetylmuramoyl-L-alanyl-D-glutamyl-6-carboxy-L-lysyl-D-alanyl-D-alanine (R04617, EC 6.3.2.10). Catalysed by UDP-N-acetylmuramoyl-tripeptide--D-alanyl-D-alanine ligase: murF (BAM5036_0445).
- UDP-N-acetylmuramoyl-L-alanyl-D-glutamyl-6-carboxy-L-lysyl-D-alanyl-D-alanine <=> Undecaprenyl-diphospho-N-acetylmuramoyl-L-alanyl-D-glutamyl-meso-2,6-diaminopimeloyl-D-alanyl-D-alanine. UDP-N-acetylmuramoyl-L-alanyl-D-glutamyl-6-carboxy-L-lysyl-D-alanyl-D-alanine + di-trans,poly-cis-Undecaprenyl phosphate <=> UMP + Undecaprenyl-diphospho-N-acetylmuramoyl-L-alanyl-D-glutamyl-meso-2,6-diaminopimeloyl-D-alanyl-D-alanine (R05630, EC 2.7.8.13). Catalysed by phospho-N-acetylmuramoyl-pentapeptide-transferase: mraY (BAM5036_1441).
- Undecaprenyl-diphospho-N-acetylmuramoyl-L-alanyl-D-glutamyl-meso-2,6-diaminopimeloyl-D-alanyl-D-alanine <=> Undecaprenyl-diphospho-N-acetylmuramoyl-(N-acetylglucosamine)-L-alanyl-D-glutamyl-meso-2,6-diaminopimeloyl-D-alanyl-D-alanine. Undecaprenyl-diphospho-N-acetylmuramoyl-L-alanyl-D-glutamyl-meso-2,6-diaminopimeloyl-D-alanyl-D-alanine + UDP-N-acetyl-alpha-D-glucosamine <=> Undecaprenyl-diphospho-N-acetylmuramoyl-(N-acetylglucosamine)-L-alanyl-D-glutamyl-meso-2,6-diaminopimeloyl-D-alanyl-D-alanine + UDP (R05032, EC 2.4.1.227). Catalysed by UDP-N-acetylglucosamine--N-acetylmuramyl-(pentapeptide) pyrophosphoryl-undecaprenol N-acetylglucosamine transferase: murG (BAM5036_1444).
- Sucrose <=> D-Glucose + D-Fructose. Sucrose + H2O <=> D-Fructose + D-Glucose (R00801, EC 3.2.1.10, 3.2.1.20, 3.2.1.26). Catalysed by oligo-1,6-glucosidase: ycdG; alpha-glucosidase: yugT (BAM5036_2748); beta-fructofuranosidase: cscA (BAM5036_3094), sacA (BAM5036_3451).
- D-Glucose <=> Sucrose. D-Glucose + Levan <=> Sucrose + Levan (R05140, EC 2.4.1.10). Catalysed by levansucrase: sacB (BAM5036_3682).
- alpha,alpha'-Trehalose 6-phosphate <=> D-Glucose. H2O + alpha,alpha'-Trehalose 6-phosphate <=> D-Glucose + D-Glucose 6-phosphate (R00837, EC 3.2.1.122, 3.2.1.93). Catalysed by trehalose-6-phosphate hydrolase: treA (BAM5036_0709); maltose-6'-phosphate glucosidase: malA (BAM5036_0747).
- Cellulose <=> Cellodextrin. Cellulose + H2O <=> Cellulose + Cellodextrin (R11307, EC 3.2.1.4). Catalysed by endoglucanase: eglS (BAM5036_1746).
- Cellodextrin <=> Cellobiose (R11308, EC 3.2.1.4). Catalysed by endoglucanase: eglS.
- D-Glucuronolactone <=> D-Glucarate. D-Glucuronolactone + NAD+ + 2 H2O <=> D-Glucarate + NADH + H+ (R02957, EC 1.2.1.3). Catalysed by aldehyde dehydrogenase (NAD+): dhaS, ywdH, aldX.
- L-Arabinose <=> L-Ribulose (R01761, EC 5.3.1.4). Catalysed by L-arabinose isomerase: araA (BAM5036_2526).
- O-Succinyl-L-homoserine <=> 2-Oxobutanoate. O-Succinyl-L-homoserine + H2O <=> 2-Oxobutanoate + Succinate + Ammonia (R00999, EC 2.5.1.48). Catalysed by cystathionine gamma-synthase: metI.
- O-Succinyl-L-homoserine <=> L-Homocysteine. O-Succinyl-L-homoserine + Hydrogen sulfide <=> L-Homocysteine + Succinate (R01288, EC 2.5.1.48). Catalysed by cystathionine gamma-synthase: metI.
- Indole-3-acetaldehyde <=> Indole-3-acetate. Indole-3-acetaldehyde + NAD+ + H2O <=> Indole-3-acetate + NADH + H+ (R02678, EC 1.2.1.3). Catalysed by aldehyde dehydrogenase (NAD+): dhaS, ywdH, aldX.
- 3-Hydroxyanthranilate <=> Cinnavalininate. 2 3-Hydroxyanthranilate + 4 Oxygen <=> Cinnavalininate + 2 Superoxide + 2 Hydrogen peroxide + 2 H+ (R02670, EC 1.11.1.6). Catalysed by catalase: katA (BAM5036_0810), katX (BAM5036_3514), katE (BAM5036_3537).
- Nicotinate D-ribonucleotide <=> Nicotinate. Nicotinate D-ribonucleotide + Diphosphate + ADP + Orthophosphate <=> Nicotinate + 5-Phospho-alpha-D-ribose 1-diphosphate + ATP + H2O + H+ (R01724, EC 6.3.4.21). Catalysed by nicotinate phosphoribosyltransferase: pncB (BAM5036_2798).
- Nicotinate D-ribonucleotide <=> Nicotinate D-ribonucleoside. Nicotinate D-ribonucleotide + H2O <=> Nicotinate D-ribonucleoside + Orthophosphate (R03346, EC 3.1.3.5). Catalysed by 5'-nucleotidase: BAM5036_0847, yunD; 2',3'-cyclic-nucleotide 2'-phosphodiesterase / 3'-nucleotidase / 5'-nucleotidase: yfkN.
- Nicotinate D-ribonucleoside <=> Nicotinate. Nicotinate D-ribonucleoside + Orthophosphate <=> Nicotinate + alpha-D-Ribose 1-phosphate + H+ (R02295, EC 2.4.2.1). Catalysed by purine-nucleoside phosphorylase: pupG; purine-nucleoside phosphorylase: deoD.
- NAD+ <=> NADP+. ATP + NAD+ <=> ADP + NADP+ (R00104, EC 2.7.1.23). Catalysed by NAD+ kinase: ppnKA (BAM5036_1062), ppnKB (BAM5036_2589).
- NAD+ <=> Nicotinamide. NAD+ + Histone N6-acetyl-L-lysine + H2O <=> Nicotinamide + Histone-L-lysine + O-Acetyl-ADP-ribose + H+ (R10633, EC 2.3.1.286). Catalysed by NAD-dependent protein deacetylase/lipoamidase: srtN (BAM5036_0889).
- NAD+ <=> Nicotinamide. NAD+ + Protein N6-acetyl-L-lysine + H2O <=> Nicotinamide + Protein lysine + O-Acetyl-ADP-ribose + H+ (R10634, EC 2.3.1.286). Catalysed by NAD-dependent protein deacetylase/lipoamidase: srtN.
- dGDP <=> dGTP. dGTP + Pyruvate <=> dGDP + Phosphoenolpyruvate (R01858, EC 2.7.1.40). Catalysed by pyruvate kinase: pyk.
- dGDP <=> dGMP. ATP + dGMP <=> ADP + dGDP (R02090, EC 2.7.4.8). Catalysed by guanylate kinase: gmk.
- dCDP <=> dCMP. ATP + dCMP <=> ADP + dCDP (R01665, EC 2.7.4.25). Catalysed by CMP/dCMP kinase: cmk.
- 4-Methyl-2-oxopentanoate <=> L-Leucine. L-Leucine + H2O + NAD+ <=> 4-Methyl-2-oxopentanoate + Ammonia + NADH + H+ (R01088, EC 1.4.1.9). Catalysed by leucine dehydrogenase: bcd.
- Links Enzyme N6-(lipoyl)lysine + 4-Methyl-2-oxopentanoate and [Dihydrolipoyllysine-residue (2-methylpropanoyl)transferase] S-(3-methylbutanoyl)dihydrolipoyllysine. 4-Methyl-2-oxopentanoate + Enzyme N6-(lipoyl)lysine <=> [Dihydrolipoyllysine-residue (2-methylpropanoyl)transferase] S-(3-methylbutanoyl)dihydrolipoyllysine + CO2 (R01702, EC 1.2.4.4). Catalysed by 2-oxoisovalerate dehydrogenase E1 component subunit alpha: bkdAA; 2-oxoisovalerate dehydrogenase E1 component subunit beta: bkdAB.
- 1,4-beta-D-Mannan <=> D-Mannose. 1,4-beta-D-Mannan + (n-1) H2O <=> n D-Mannose (R01332, EC 3.2.1.78). Catalysed by mannan endo-1,4-beta-mannosidase: gmuG (BAM5036_3513).
- L-Alanine <=> Pyruvate. L-Alanine + NAD+ + H2O <=> Pyruvate + Ammonia + NADH + H+ (R00396, EC 1.4.1.1). Catalysed by alanine dehydrogenase: ald (BAM5036_2814).
- L-Alanine <=> D-Alanine (R00401, EC 5.1.1.1). Catalysed by alanine racemase: alrA (BAM5036_0452), alrB (BAM5036_2176).
- 2,3-Dihydroxytoluene <=> 2-Hydroxy-6-keto-2,4-heptadienoate. 2,3-Dihydroxytoluene + Oxygen <=> 2-Hydroxy-6-keto-2,4-heptadienoate (R04089, EC 1.13.11.2). Catalysed by catechol 2,3-dioxygenase: catE.
- Formate <=> CO2. Formate + NAD+ <=> H+ + CO2 + NADH (R00519, EC 1.17.1.9). Catalysed by formate dehydrogenase major subunit: yjgC (BAM5036_1133), yrhE (BAM5036_2372).
- Formate <=> Oxalate. Oxalate <=> Formate + CO2 (R00522, EC 4.1.1.2). Catalysed by oxalate decarboxylase: oxdC (BAM5036_1994), oxdC (BAM5036_2951).
- N(omega)-Hydroxyarginine <=> Nitric oxide. 2 N(omega)-Hydroxyarginine + Reduced flavodoxin + 2 Oxygen <=> 2 L-Citrulline + 2 Nitric oxide + Oxidized flavodoxin + 2 H2O (R11713, EC 1.14.14.47). Catalysed by nitric-oxide synthase, bacterial: nosA (BAM5036_0694).
- L-Arginine <=> D-Arginine (R00567, EC 5.1.1.10). Catalysed by amino-acid racemase: racX, racD.
- D-Arginine <=> 5-Guanidino-2-oxopentanoate. D-Arginine + 2-Oxo acid <=> 5-Guanidino-2-oxopentanoate + D-Amino acid (R02924, EC 2.6.1.21). Catalysed by D-alanine transaminase: dat.
- L-Arginine <=> N(omega)-Hydroxyarginine. 2 L-Arginine + 2 Reduced flavodoxin + 2 Oxygen <=> 2 N(omega)-Hydroxyarginine + 2 Oxidized flavodoxin + 2 H2O (R11712, EC 1.14.14.47). Catalysed by nitric-oxide synthase, bacterial: nosA.
- L-Citrulline <=> L-Arginine. 2 L-Arginine + 3 Reduced flavodoxin + 4 Oxygen <=> 2 L-Citrulline + 2 Nitric oxide + 3 Oxidized flavodoxin + 4 H2O (R11711, EC 1.14.14.47). Catalysed by nitric-oxide synthase, bacterial: nosA.
- Indole <=> L-Tryptophan. L-Serine + Indole <=> L-Tryptophan + H2O (R00674, EC 4.2.1.20). Catalysed by tryptophan synthase alpha chain: trpA; tryptophan synthase beta chain: trpB.
- Pyridoxamine phosphate <=> Pyridoxamine. ATP + Pyridoxamine <=> ADP + Pyridoxamine phosphate (R02493, EC 2.7.1.35). Catalysed by pyridoxine kinase: pdxK.
- D-Glucono-1,5-lactone <=> beta-D-Glucose. beta-D-Glucose + NAD+ <=> D-Glucono-1,5-lactone + NADH + H+ (R01520, EC 1.1.1.47). Catalysed by glucose 1-dehydrogenase: ycdF (BAM5036_0264), gdh (BAM5036_0377).
- D-Glucono-1,5-lactone <=> beta-D-Glucose. beta-D-Glucose + NADP+ <=> D-Glucono-1,5-lactone + NADPH + H+ (R01521, EC 1.1.1.47). Catalysed by glucose 1-dehydrogenase: ycdF, gdh.
- D-Gluconic acid <=> 6-Phospho-D-gluconate. ATP + D-Gluconic acid <=> ADP + 6-Phospho-D-gluconate (R01737, EC 2.7.1.12). Catalysed by gluconokinase: gntK (BAM5036_3058).
- O-Phospho-L-serine <=> L-Cysteine. O-Phospho-L-serine + Hydrogen sulfide <=> L-Cysteine + Orthophosphate (R07274, EC 2.5.1.47). Catalysed by cysteine synthase: cysK, ytkP.
- Thiamine <=> 5-(2-Hydroxyethyl)-4-methylthiazole + 4-Amino-5-hydroxymethyl-2-methylpyrimidine. Thiamine + H2O <=> 4-Amino-5-hydroxymethyl-2-methylpyrimidine + 5-(2-Hydroxyethyl)-4-methylthiazole + H+ (R02133, EC 3.5.99.2). Catalysed by thiaminase (transcriptional activator TenA): tenA (BAM5036_1066).
- N-Formyl-4-amino-5-aminomethyl-2-methylpyrimidine <=> 4-Amino-5-aminomethyl-2-methylpyrimidine. N-Formyl-4-amino-5-aminomethyl-2-methylpyrimidine + H2O <=> 4-Amino-5-aminomethyl-2-methylpyrimidine + Formate (R11313, EC 3.5.1.-). Catalysed by formylaminopyrimidine deformylase: thiQ (BAM5036_1454).
- 4-Amino-5-aminomethyl-2-methylpyrimidine <=> 4-Amino-5-hydroxymethyl-2-methylpyrimidine. 4-Amino-5-aminomethyl-2-methylpyrimidine + H2O <=> 4-Amino-5-hydroxymethyl-2-methylpyrimidine + Ammonia (R09993, EC 3.5.99.2). Catalysed by thiaminase (transcriptional activator TenA): tenA.
- Thymine <=> Thymidine. Thymidine + Orthophosphate <=> Thymine + 2-Deoxy-D-ribose 1-phosphate (R01570, EC 2.4.2.2). Catalysed by pyrimidine-nucleoside phosphorylase: pdp.
- Thymidine <=> dTMP. ATP + Thymidine <=> ADP + dTMP (R01567, EC 2.7.1.21). Catalysed by thymidine kinase: tdk (BAM5036_3352).
- dTTP <=> dTMP. dTTP + H2O <=> dTMP + Diphosphate (R11323, EC 3.6.1.-). Catalysed by nucleoside triphosphate pyrophosphatase: maf.
- Thymidine <=> dTMP. dTMP + H2O <=> Thymidine + Orthophosphate (R01569, EC 3.1.3.5). Catalysed by 5'-nucleotidase: BAM5036_0847, yunD; 2',3'-cyclic-nucleotide 2'-phosphodiesterase / 3'-nucleotidase / 5'-nucleotidase: yfkN.
- 7,8-Diaminononanoate <=> 8-Amino-7-(carboxyamino)nonanoate. 7,8-Diaminononanoate + CO2 <=> 8-Amino-7-(carboxyamino)nonanoate (R12933, EC 6.3.3.3). Catalysed by dethiobiotin synthetase: bioD.
- 3-Hydroxypimeloyl-CoA <=> 3-Oxopimeloyl-CoA. 3-Hydroxypimeloyl-CoA + NAD+ <=> 3-Oxopimeloyl-CoA + NADH + H+ (R05305, EC 1.1.1.35). Catalysed by 3-hydroxyacyl-CoA dehydrogenase: fadN.
- 3-Oxopimeloyl-CoA <=> Glutaryl-CoA. 3-Oxopimeloyl-CoA + CoA <=> Glutaryl-CoA + Acetyl-CoA (R05586, EC 2.3.1.16). Catalysed by acetyl-CoA acyltransferase: fadA.
- Biotin <=> Biotinyl-5'-AMP. ATP + Biotin <=> Diphosphate + Biotinyl-5'-AMP (R01074, EC 6.3.4.15). Catalysed by BirA family transcriptional regulator, biotin operon repressor / biotin---[acetyl-CoA-carboxylase] ligase: birA (BAM5036_1986).
- Biotinyl-5'-AMP <=> Holo-[carboxylase]. Biotinyl-5'-AMP + Apo-[carboxylase] <=> AMP + Holo-[carboxylase] (R05145, EC 6.3.4.15). Catalysed by BirA family transcriptional regulator, biotin operon repressor / biotin---[acetyl-CoA-carboxylase] ligase: birA.
- Allantoate <=> (S)-Ureidoglycine. Allantoate + H2O <=> (S)-Ureidoglycine + Ammonia + CO2 (R02423, EC 3.5.3.9). Catalysed by allantoate deiminase: pucF (BAM5036_2872).
- Urea <=> HCO3-. Urea + 2 H2O <=> HCO3- + 2 Ammonia (R13420, EC 3.5.1.5). Catalysed by urease subunit alpha: ureC (BAM5036_3310); urease subunit beta: ureB (BAM5036_3311); urease subunit gamma: ureA (BAM5036_3312).
- HCO3- <=> CO2. HCO3- + H+ <=> CO2 + H2O (R10092, EC 4.2.1.1). Catalysed by carbonic anhydrase: ytiB (BAM5036_2704), yvdA (BAM5036_3104).
- (S)-Ureidoglycine <=> Glycine. (S)-Ureidoglycine + Glyoxylate <=> Glycine + Oxalureate (R10908, EC 2.6.1.112). Catalysed by (S)-ureidoglycine---glyoxylate transaminase: pucG (BAM5036_2871).
- Starch <=> Dextrin. Starch <=> Dextrin + Maltose (R02112, EC 3.2.1.1). Catalysed by alpha-amylase: amyE (BAM5036_0287).
- Maltodextrin <=> Maltose. Maltodextrin + H2O <=> Maltose (R11262, EC 3.2.1.1). Catalysed by alpha-amylase: amyE.
- Maltose <=> D-Glucose. Maltose + H2O <=> 2 D-Glucose (R00028, EC 3.2.1.20). Catalysed by alpha-glucosidase: yugT.
- Tetrahydrobiopterin <=> 7,8-Dihydrobiopterin. Tetrahydrobiopterin + NADP+ <=> 7,8-Dihydrobiopterin + NADPH + H+ (R11765, EC 1.5.1.3). Catalysed by dihydrofolate reductase: dfrA.
- N-Acylsphingosine <=> Glucosylceramide. Glucosylceramide + H2O <=> D-Glucose + N-Acylsphingosine (R01498, EC 3.2.1.45). Catalysed by glucosylceramidase: BAM5036_1867.
- Reduced FMN <=> FMN. Reduced FMN + NADP+ <=> FMN + NADPH + H+ (R05706, EC 1.5.1.38, 1.5.1.39). Catalysed by FMN reductase (NADPH): nfrAA (BAM5036_3456); FMN reductase [NAD(P)H]: nfrAB.
- Reduced FMN <=> Prenylated FMNH2. Dimethylallyl phosphate + Reduced FMN <=> Prenylated FMNH2 + Orthophosphate (R11225, EC 2.5.1.129). Catalysed by flavin prenyltransferase: bsdB.
- L-Ribulose 5-phosphate <=> L-Ribulose. ATP + L-Ribulose <=> ADP + L-Ribulose 5-phosphate (R02439, EC 2.7.1.16). Catalysed by L-ribulokinase: araB.
- S-(Hydroxymethyl)glutathione <=> S-Formylglutathione. S-(Hydroxymethyl)glutathione + NAD+ <=> S-Formylglutathione + NADH + H+ (R06983, EC 1.1.1.284). Catalysed by S-(hydroxymethyl)glutathione dehydrogenase / alcohol dehydrogenase: adhB.
- Molybdoenzyme molybdenum cofactor <=> Guanylyl molybdenum cofactor. Molybdoenzyme molybdenum cofactor + GTP <=> Guanylyl molybdenum cofactor + Diphosphate (R11581, EC 2.7.7.77). Catalysed by molybdenum cofactor guanylyltransferase: mobA (BAM5036_1340).
- Molybdoenzyme molybdenum cofactor <=> Cytidylyl molybdenum cofactor. Molybdoenzyme molybdenum cofactor + CTP <=> Cytidylyl molybdenum cofactor + Diphosphate (R11582, EC 2.7.7.76). Catalysed by molybdenum cofactor cytidylyltransferase: BAM5036_3624.
- 5-Oxoproline <=> L-Glutamate. ATP + 5-Oxoproline + 2 H2O <=> ADP + Orthophosphate + L-Glutamate (R00251, EC 3.5.2.9). Catalysed by 5-oxoprolinase (ATP-hydrolysing) subunit A: ycsF (BAM5036_0388).
- Propanoate <=> Propanoyl-CoA. ATP + Propanoate + CoA <=> AMP + Diphosphate + Propanoyl-CoA (R00925, EC 6.2.1.1). Catalysed by acetyl-CoA synthetase: ytcI, acsA.
- Propanoate <=> Propanoyl phosphate. ATP + Propanoate <=> ADP + Propanoyl phosphate (R01353, EC 2.7.2.1). Catalysed by acetate kinase: ackA.
- D-Tagatose 6-phosphate <=> D-Tagatose 1,6-bisphosphate. D-Tagatose 6-phosphate + ATP <=> D-Tagatose 1,6-bisphosphate + ADP (R03236, EC 2.7.1.11). Catalysed by 6-phosphofructokinase 1: pfkA.
- D-Tagatose 6-phosphate <=> D-Tagatose 1,6-bisphosphate. CTP + D-Tagatose 6-phosphate <=> CDP + D-Tagatose 1,6-bisphosphate (R03237, EC 2.7.1.11). Catalysed by 6-phosphofructokinase 1: pfkA.
- D-Tagatose 6-phosphate <=> D-Tagatose 1,6-bisphosphate. UTP + D-Tagatose 6-phosphate <=> UDP + D-Tagatose 1,6-bisphosphate (R03238, EC 2.7.1.11). Catalysed by 6-phosphofructokinase 1: pfkA.
- D-Tagatose 6-phosphate <=> D-Tagatose 1,6-bisphosphate. ITP + D-Tagatose 6-phosphate <=> IDP + D-Tagatose 1,6-bisphosphate (R03239, EC 2.7.1.11). Catalysed by 6-phosphofructokinase 1: pfkA.
- myo-Inositol 4-phosphate <=> myo-Inositol. myo-Inositol 4-phosphate + H2O <=> myo-Inositol + Orthophosphate (R01186, EC 3.1.3.25). Catalysed by myo-inositol-1(or 4)-monophosphatase: yktc, suhB.
- Glycerone <=> Glycerol. Glycerol + NAD+ <=> Glycerone + NADH + H+ (R01034, EC 1.1.1.6). Catalysed by glycerol dehydrogenase: gldA (BAM5036_0526).
- 4-Aminobutyraldehyde <=> 4-Aminobutanoate. 4-Aminobutyraldehyde + NADP+ + H2O <=> 4-Aminobutanoate + NADPH + H+ (R01986, EC 1.2.1.3). Catalysed by aldehyde dehydrogenase (NAD+): dhaS, ywdH, aldX.
- 4-Aminobutyraldehyde <=> 4-Aminobutanoate. 4-Aminobutyraldehyde + NAD+ + H2O <=> 4-Aminobutanoate + NADH + H+ (R02549, EC 1.2.1.3). Catalysed by aldehyde dehydrogenase (NAD+): dhaS, ywdH, aldX.
- Putrescine <=> N-Acetylputrescine. Acetyl-CoA + Putrescine <=> CoA + N-Acetylputrescine (R01154, EC 2.3.1.57). Catalysed by diamine N-acetyltransferase: bltD (BAM5036_0531).
- 3,4-Dihydroxymandelaldehyde <=> 3,4-Dihydroxyphenylethyleneglycol. 3,4-Dihydroxyphenylethyleneglycol + NAD+ <=> 3,4-Dihydroxymandelaldehyde + NADH + H+ (R04880, EC 1.1.1.1). Catalysed by S-(hydroxymethyl)glutathione dehydrogenase / alcohol dehydrogenase: adhB; alcohol dehydrogenase, propanol-preferring: adh.
- L-Glutamate 5-semialdehyde <=> L-Glutamate. L-Glutamate 5-semialdehyde + NAD+ + H2O <=> L-Glutamate + NADH + H+ (R00245, EC 1.2.1.88). Catalysed by 1-pyrroline-5-carboxylate dehydrogenase: putC, rocA.
- 3'-Phosphoadenylyl sulfate <=> Adenylyl sulfate. 3'-Phosphoadenylyl sulfate + H2O <=> Adenylyl sulfate + Orthophosphate (R00508, EC 3.1.3.7). Catalysed by bifunctional oligoribonuclease and PAP phosphatase NrnA: nrnA (BAM5036_2573).
- D-Galactose <=> D-Tagatose (R13545, EC 5.3.1.4). Catalysed by L-arabinose isomerase: araA.
- Arabinan <=> L-Arabinose. Arabinan + H2O <=> Arabinan + L-Arabinose (R01762, EC 3.2.1.55). Catalysed by alpha-L-arabinofuranosidase: xsa (BAM5036_2497), abfA (BAM5036_2518); arabinoxylan arabinofuranohydrolase: xynD (BAM5036_1751).
- Lactose <=> Lactose 6'-phosphate. Protein N(pi)-phospho-L-histidine + Lactose <=> Protein histidine + Lactose 6'-phosphate (R04393, EC 2.7.1.207). Catalysed by lactose PTS system EIIA component: lacF (BAM5036_1123); lactose PTS system EIICB component: lacE (BAM5036_1122).
- Lactose 6'-phosphate <=> D-Galactose 6-phosphate. Lactose 6'-phosphate + H2O <=> beta-D-Glucose + D-Galactose 6-phosphate (R03256, EC 3.2.1.85). Catalysed by 6-phospho-beta-galactosidase: lacG (BAM5036_1124).
- Raffinose <=> Sucrose. Raffinose + H2O <=> D-Galactose + Sucrose (R01103, EC 3.2.1.22). Catalysed by alpha-galactosidase: melA (BAM5036_2661).
- Raffinose <=> Melibiose. Raffinose + H2O <=> Melibiose + D-Fructose (R02410, EC 3.2.1.26). Catalysed by beta-fructofuranosidase: cscA, sacA.
- Melibiose <=> D-Glucose. Melibiose + H2O <=> D-Galactose + D-Glucose (R01101, EC 3.2.1.22). Catalysed by alpha-galactosidase: melA.
- Stachyose <=> D-Gal alpha 1->6D-Gal alpha 1->6D-Glucose. Stachyose + H2O <=> D-Gal alpha 1->6D-Gal alpha 1->6D-Glucose + D-Fructose (R03635, EC 3.2.1.26). Catalysed by beta-fructofuranosidase: cscA, sacA.
- D-Gal alpha 1->6D-Gal alpha 1->6D-Glucose <=> D-Galactose. D-Gal alpha 1->6D-Gal alpha 1->6D-Glucose + H2O <=> D-Galactose + Melibiose (R05549, EC 3.2.1.22). Catalysed by alpha-galactosidase: melA.
- Raffinose <=> Stachyose. Stachyose + H2O <=> Raffinose + D-Galactose (R03634, EC 3.2.1.22). Catalysed by alpha-galactosidase: melA.
- sn-Glycerol 3-phosphate <=> Glycerone phosphate. sn-Glycerol 3-phosphate + NAD+ <=> Glycerone phosphate + NADH + H+ (R00842, EC 1.1.1.94). Catalysed by glycerol-3-phosphate dehydrogenase (NAD(P)+): gpsA (BAM5036_2026).
- sn-Glycerol 3-phosphate <=> Glycerone phosphate. sn-Glycerol 3-phosphate + NADP+ <=> Glycerone phosphate + NADPH + H+ (R00844, EC 1.1.1.94). Catalysed by glycerol-3-phosphate dehydrogenase (NAD(P)+): gpsA.
- sn-Glycerol 3-phosphate <=> Glycerol. ATP + Glycerol <=> ADP + sn-Glycerol 3-phosphate (R00847, EC 2.7.1.30). Catalysed by glycerol kinase: glpK (BAM5036_0857).
- sn-Glycerol 3-phosphate <=> Glycerone phosphate. sn-Glycerol 3-phosphate + FAD <=> Glycerone phosphate + FADH2 (R00848, EC 1.1.5.3). Catalysed by glycerol-3-phosphate dehydrogenase: glpD (BAM5036_0858).
- sn-Glycerol 3-phosphate <=> 1-Acyl-sn-glycerol 3-phosphate. Acyl phosphate + sn-Glycerol 3-phosphate <=> 1-Acyl-sn-glycerol 3-phosphate + Orthophosphate (R12241, EC 2.3.1.275). Catalysed by acyl phosphate:glycerol-3-phosphate acyltransferase: plsY (BAM5036_1727).
- 1,2-Diacyl-sn-glycerol <=> Phosphatidate. ATP + 1,2-Diacyl-sn-glycerol <=> ADP + Phosphatidate (R02240, EC 2.7.1.107). Catalysed by diacylglycerol kinase (ATP): dagK (BAM5036_0633).
- 1,2-Diacyl-sn-glycerol <=> 3-D-Glucosyl-1,2-diacylglycerol. UDP-glucose + 1,2-Diacyl-sn-glycerol <=> UDP + 3-D-Glucosyl-1,2-diacylglycerol (R02689, EC 2.4.1.315). Catalysed by processive 1,2-diacylglycerol beta-glucosyltransferase: ugtP (BAM5036_1934).
- 3-D-Glucosyl-1,2-diacylglycerol <=> Diglucosyldiacylglycerol. 3-D-Glucosyl-1,2-diacylglycerol + UDP-glucose <=> Diglucosyldiacylglycerol + UDP (R04377, EC 2.4.1.315). Catalysed by processive 1,2-diacylglycerol beta-glucosyltransferase: ugtP.
- Diglucosyldiacylglycerol <=> Glycerophosphoglycoglycerolipid. Phosphatidylglycerol + Diglucosyldiacylglycerol <=> 1,2-Diacyl-sn-glycerol + Glycerophosphoglycoglycerolipid (R05081, EC 2.7.8.20). Catalysed by lipoteichoic acid synthase: ltaSA (BAM5036_0664), ltaSB (BAM5036_0703), ltaSP (BAM5036_2961).
- alpha-Kojibiosyldiacylglycerol <=> Glycerophosphoglycoglycerolipid. Phosphatidylglycerol + alpha-Kojibiosyldiacylglycerol <=> 1,2-Diacyl-sn-glycerol + Glycerophosphoglycoglycerolipid (R10849, EC 2.7.8.20). Catalysed by lipoteichoic acid synthase: ltaSA, ltaSB, ltaSP.
- N-Acetyl-D-glucosamine 6-phosphate <=> D-Glucosamine 6-phosphate. N-Acetyl-D-glucosamine 6-phosphate + H2O <=> D-Glucosamine 6-phosphate + Acetate (R02059, EC 3.5.1.25). Catalysed by N-acetylglucosamine-6-phosphate deacetylase: nagA (BAM5036_3134).
- N-Acetyl-D-glucosamine 6-phosphate <=> N-Acetylmuramic acid 6-phosphate. (R)-Lactate + N-Acetyl-D-glucosamine 6-phosphate <=> N-Acetylmuramic acid 6-phosphate + H2O (R08555, EC 4.2.1.126). Catalysed by N-acetylmuramic acid 6-phosphate etherase: murQ (BAM5036_0177).
- 3-(Methylthio)propanoate <=> 1,2-Dihydroxy-5-(methylthio)pent-1-en-3-one. 1,2-Dihydroxy-5-(methylthio)pent-1-en-3-one + Oxygen <=> 3-(Methylthio)propanoate + Formate + CO (R07363, EC 1.13.11.53). Catalysed by 1,2-dihydroxy-3-keto-5-methylthiopentene dioxygenase: mtnD.
- Phytic acid <=> D-myo-Inositol 1,2,4,5,6-pentakisphosphate. Phytic acid + H2O <=> D-myo-Inositol 1,2,4,5,6-pentakisphosphate + Orthophosphate (R03371, EC 3.1.3.8). Catalysed by 3-phytase: phy (BAM5036_1897).
- Lactosylceramide <=> Globotriaosylceramide. H2O + Globotriaosylceramide <=> D-Galactose + Lactosylceramide (R05961, EC 3.2.1.22). Catalysed by alpha-galactosidase: melA.
- Pectate <=> 4-(4-Deoxy-alpha-D-gluc-4-enuronosyl)-D-galacturonate. Pectate <=> 4-(4-Deoxy-alpha-D-gluc-4-enuronosyl)-D-galacturonate + Pectate (R02361, EC 4.2.2.2). Catalysed by pectate lyase: pel (BAM5036_0685).
- CDP-diacylglycerol <=> Phosphatidylglycerophosphate. CDP-diacylglycerol + sn-Glycerol 3-phosphate <=> CMP + Phosphatidylglycerophosphate (R01801, EC 2.7.8.5). Catalysed by CDP-diacylglycerol---glycerol-3-phosphate 3-phosphatidyltransferase: pgsA (BAM5036_1613).
- Phosphatidylglycerophosphate <=> Phosphatidylglycerol. Phosphatidylglycerophosphate + H2O <=> Phosphatidylglycerol + Orthophosphate (R02029, EC 3.1.3.27). Catalysed by phosphatidylglycerophosphatase: yqeG (BAM5036_2318).
- Cardiolipin <=> Phosphatidylglycerol. 2 Phosphatidylglycerol <=> Cardiolipin + Glycerol (R07390, EC 2.7.8.-). Catalysed by cardiolipin synthase A/B: clsA (BAM5036_3306), clsB (BAM5036_3364), ywiE (BAM5036_3368).
- D-Glucose 6-phosphate <=> D-Glucose. ATP + D-Glucose <=> ADP + D-Glucose 6-phosphate (R00299, EC 2.7.1.2). Catalysed by glucokinase: glcK.
- D-Glucose 6-phosphate <=> D-Fructose 6-phosphate (R00771, EC 5.3.1.9). Catalysed by glucose-6-phosphate isomerase: pgi.
- D-Ornithine <=> 5-Amino-2-oxopentanoic acid. D-Ornithine + 2-Oxo acid <=> 5-Amino-2-oxopentanoic acid + D-Amino acid (R02459, EC 2.6.1.21). Catalysed by D-alanine transaminase: dat.
- Glutathione <=> Cys-Gly. Glutathione + H2O <=> Cys-Gly + L-Glutamate (R00494, EC 3.4.19.13). Catalysed by gamma-glutamyltranspeptidase / glutathione hydrolase: ggt (BAM5036_1790), ywrD (BAM5036_3250).
- Cys-Gly <=> Glycine + L-Cysteine. Cys-Gly + H2O <=> L-Cysteine + Glycine (R00899, EC 3.4.11.1). Catalysed by leucyl aminopeptidase: pepA (BAM5036_2826).
- Glutathione <=> (5-L-Glutamyl)-L-amino acid. Glutathione + L-Amino acid <=> Cys-Gly + (5-L-Glutamyl)-L-amino acid (R01262, EC 2.3.2.2). Catalysed by gamma-glutamyltranspeptidase / glutathione hydrolase: ggt, ywrD.
- R-S-Glutathione <=> R-S-Cysteinylglycine. R-S-Glutathione + H2O <=> R-S-Cysteinylglycine + L-Glutamate (R03916, EC 2.3.2.2). Catalysed by gamma-glutamyltranspeptidase / glutathione hydrolase: ggt, ywrD.
- R-S-Cysteinylglycine <=> S-Substituted L-cysteine. R-S-Cysteinylglycine + H2O <=> S-Substituted L-cysteine + Glycine (R04951, EC 3.4.11.1). Catalysed by leucyl aminopeptidase: pepA.
- Glutathione <=> 5-Oxoproline + Cys-Gly. Glutathione <=> Cys-Gly + 5-Oxoproline (R11861, EC 4.3.2.7). Catalysed by glutathione-specific gamma-glutamylcyclotransferase: ykqA (BAM5036_1362).
- Glutathione disulfide <=> Glutathione. Hydrogen peroxide + 2 Glutathione <=> Glutathione disulfide + 2 H2O (R00274, EC 1.11.1.9). Catalysed by glutathione peroxidase: bsaA (BAM5036_1932).
- Nitroalkane <=> Nitrite. Ethylnitronate + Oxygen + Reduced FMN <=> Acetaldehyde + Nitrite + FMN + H2O (R00025, EC 1.13.12.16). Catalysed by nitronate monooxygenase: yrpB (BAM5036_2746).
